# Metabolic pathways - Solilutibacter oculi (part 2 of 6)
KEGG pathway lue01100
Organism: Solilutibacter oculi (Prokaryotes > Bacteria > other Gammaproteobacteria > Solilutibacter)
The steps and any description are KEGG's general ones. This genome's genes are matched to them by orthology.
Only part of this genome's gene assignments is listed here.

Histidine biosynthesis, PRPP => histidine (module M00026, complete in this genome):
(9) L-Histidinol <=> L-Histidinal. L-Histidinol + NAD+ <=> L-Histidinal + NADH + H+ (R03012, EC 1.1.1.23). Catalysed by histidinol dehydrogenase: hisD (DCD74_05290).
(10) L-Histidinal <=> L-Histidine. L-Histidinal + H2O + NAD+ <=> L-Histidine + NADH + H+ (R01163, EC 1.1.1.23). Catalysed by histidinol dehydrogenase: hisD.

Lysine biosynthesis, succinyl-DAP pathway, aspartate => lysine (module M00016, complete in this genome):
(1) L-Aspartate <=> 4-Phospho-L-aspartate. ATP + L-Aspartate <=> ADP + 4-Phospho-L-aspartate (R00480, EC 2.7.2.4). Catalysed by bifunctional diaminopimelate decarboxylase / aspartate kinase: DCD74_07535.
(2) 4-Phospho-L-aspartate <=> L-Aspartate 4-semialdehyde. L-Aspartate 4-semialdehyde + Orthophosphate + NADP+ <=> 4-Phospho-L-aspartate + NADPH + H+ (R02291, EC 1.2.1.11). Catalysed by aspartate-semialdehyde dehydrogenase: DCD74_03315.
(3) L-Aspartate 4-semialdehyde <=> (2S,4S)-4-Hydroxy-2,3,4,5-tetrahydrodipicolinate. L-Aspartate 4-semialdehyde + Pyruvate <=> (2S,4S)-4-Hydroxy-2,3,4,5-tetrahydrodipicolinate + H2O (R10147, EC 4.3.3.7). Catalysed by 4-hydroxy-tetrahydrodipicolinate synthase: DCD74_03130.
(4) (2S,4S)-4-Hydroxy-2,3,4,5-tetrahydrodipicolinate <=> 2,3,4,5-Tetrahydrodipicolinate. 2,3,4,5-Tetrahydrodipicolinate + NAD+ + H2O <=> (2S,4S)-4-Hydroxy-2,3,4,5-tetrahydrodipicolinate + NADH + H+ (R04198, EC 1.17.1.8). Catalysed by 4-hydroxy-tetrahydrodipicolinate reductase: DCD74_04080. Alternatively: 2,3,4,5-Tetrahydrodipicolinate + NADP+ + H2O <=> (2S,4S)-4-Hydroxy-2,3,4,5-tetrahydrodipicolinate + NADPH + H+ (R04199, EC 1.17.1.8). Catalysed by 4-hydroxy-tetrahydrodipicolinate reductase: DCD74_04080.
(5) 2,3,4,5-Tetrahydrodipicolinate <=> N-Succinyl-2-L-amino-6-oxoheptanedioate. Succinyl-CoA + 2,3,4,5-Tetrahydrodipicolinate + H2O <=> CoA + N-Succinyl-2-L-amino-6-oxoheptanedioate (R04365, EC 2.3.1.117). Catalysed by 2,3,4,5-tetrahydropyridine-2,6-dicarboxylate N-succinyltransferase: dapD (DCD74_06305).
(6) N-Succinyl-2-L-amino-6-oxoheptanedioate <=> N-Succinyl-LL-2,6-diaminoheptanedioate. N-Succinyl-LL-2,6-diaminoheptanedioate + 2-Oxoglutarate <=> N-Succinyl-2-L-amino-6-oxoheptanedioate + L-Glutamate (R04475, EC 2.6.1.17). Catalysed by acetylornithine/N-succinyldiaminopimelate aminotransferase: DCD74_00020.
(7) N-Succinyl-LL-2,6-diaminoheptanedioate <=> LL-2,6-Diaminoheptanedioate. N-Succinyl-LL-2,6-diaminoheptanedioate + H2O <=> Succinate + LL-2,6-Diaminoheptanedioate (R02734, EC 3.5.1.18). Catalysed by succinyl-diaminopimelate desuccinylase: dapE (DCD74_06285).
(8) LL-2,6-Diaminoheptanedioate <=> meso-2,6-Diaminoheptanedioate (R02735, EC 5.1.1.7). Catalysed by diaminopimelate epimerase: DCD74_11385.
(9) meso-2,6-Diaminoheptanedioate <=> L-Lysine. meso-2,6-Diaminoheptanedioate <=> L-Lysine + CO2 (R00451, EC 4.1.1.20). Catalysed by bifunctional diaminopimelate decarboxylase / aspartate kinase: DCD74_07535.

Cobalamin biosynthesis, cobyrinate a,c-diamide => cobalamin (module M00122, complete in this genome):
(1) Cob(II)yrinate a,c diamide <=> Adenosyl cobyrinate a,c diamide. 2 ATP + 2 Cob(II)yrinate a,c diamide + [Reduced NADPH---hemoprotein reductase] <=> 2 Triphosphate + 2 Adenosyl cobyrinate a,c diamide + [Oxidized NADPH---hemoprotein reductase] (R12184, EC 2.5.1.17). Catalysed by cob(I)alamin adenosyltransferase: DCD74_01085; cob(I)alamin adenosyltransferase: cobO (DCD74_07980).
(2) Adenosyl cobyrinate a,c diamide <=> Adenosyl cobyrinate hexaamide. Adenosyl cobyrinate a,c diamide + 4 L-Glutamine + 4 ATP + 4 H2O <=> Adenosyl cobyrinate hexaamide + 4 L-Glutamate + 4 Orthophosphate + 4 ADP (R05225, EC 6.3.5.10). Catalysed by adenosylcobyric acid synthase: DCD74_07965.
(3) Adenosyl cobyrinate hexaamide <=> Adenosyl cobinamide. ATP + Adenosyl cobyrinate hexaamide + (R)-1-Aminopropan-2-ol <=> ADP + Orthophosphate + Adenosyl cobinamide (R07302, EC 6.3.1.10). Catalysed by cobalamin biosynthesis protein CobC: DCD74_07970; adenosylcobinamide-phosphate synthase: DCD74_07975.
(4) Adenosyl cobinamide <=> Adenosyl cobinamide phosphate. Adenosyl cobinamide + ATP <=> Adenosyl cobinamide phosphate + ADP (R05221, EC 2.7.1.156). Catalysed by adenosylcobinamide kinase / adenosylcobinamide-phosphate guanylyltransferase: DCD74_07960. Alternatively: Adenosyl cobinamide + GTP <=> Adenosyl cobinamide phosphate + GDP (R06558, EC 2.7.1.156). Catalysed by adenosylcobinamide kinase / adenosylcobinamide-phosphate guanylyltransferase: DCD74_07960.
Alternative to steps 3-4: Adenosyl cobyrinate hexaamide <=> Adenosyl cobinamide phosphate. Adenosyl cobyrinate hexaamide + D-1-Aminopropan-2-ol O-phosphate + ATP <=> Adenosyl cobinamide phosphate + ADP + Orthophosphate (R06529, EC 6.3.1.10). Catalysed by cobalamin biosynthesis protein CobC: DCD74_07970; adenosylcobinamide-phosphate synthase: DCD74_07975.
(5) Adenosyl cobinamide phosphate <=> Adenosine-GDP-cobinamide. Adenosyl cobinamide phosphate + GTP <=> Adenosine-GDP-cobinamide + Diphosphate (R05222, EC 2.7.7.62). Catalysed by adenosylcobinamide kinase / adenosylcobinamide-phosphate guanylyltransferase: DCD74_07960.
(6) New starting compound: Dimethylbenzimidazole <=> N1-(5-Phospho-alpha-D-ribosyl)-5,6-dimethylbenzimidazole. Nicotinate D-ribonucleotide + Dimethylbenzimidazole <=> Nicotinate + N1-(5-Phospho-alpha-D-ribosyl)-5,6-dimethylbenzimidazole + H+ (R04148, EC 2.4.2.21). Catalysed by nicotinate-nucleotide--dimethylbenzimidazole phosphoribosyltransferase: cobT (DCD74_07955).
(7) N1-(5-Phospho-alpha-D-ribosyl)-5,6-dimethylbenzimidazole <=> alpha-Ribazole. N1-(5-Phospho-alpha-D-ribosyl)-5,6-dimethylbenzimidazole + H2O <=> alpha-Ribazole + Orthophosphate (R04594, EC 3.1.3.73). Catalysed by alpha-ribazole phosphatase: DCD74_07950.
(8) Adenosine-GDP-cobinamide + alpha-Ribazole <=> Cobamide coenzyme. Cobamide coenzyme + GMP <=> Adenosine-GDP-cobinamide + alpha-Ribazole (R05223, EC 2.7.8.26). Catalysed by adenosylcobinamide-GDP ribazoletransferase: DCD74_07945.

Pimeloyl-ACP biosynthesis, BioC-BioH pathway, malonyl-ACP => pimeloyl-ACP (module M00572, complete in this genome):
(1) Malonyl-[acyl-carrier protein] <=> Malonyl-[acp] methyl ester. S-Adenosyl-L-methionine + Malonyl-[acyl-carrier protein] <=> S-Adenosyl-L-homocysteine + Malonyl-[acp] methyl ester (R09543, EC 2.1.1.197). Catalysed by malonyl-CoA O-methyltransferase: DCD74_10820.
(2) Malonyl-[acp] methyl ester <=> 3-Ketoglutaryl-[acp] methyl ester. Malonyl-[acp] methyl ester + Malonyl-[acyl-carrier protein] <=> 3-Ketoglutaryl-[acp] methyl ester + CO2 + Acyl-carrier protein (R10115, EC 2.3.1.179, 2.3.1.41). Catalysed by 3-oxoacyl-[acyl-carrier-protein] synthase I: DCD74_09960, DCD74_10430; 3-oxoacyl-[acyl-carrier-protein] synthase II: fabF.
(3) 3-Ketoglutaryl-[acp] methyl ester <=> 3-Hydroxyglutaryl-[acp] methyl ester. 3-Ketoglutaryl-[acp] methyl ester + NADPH + H+ <=> 3-Hydroxyglutaryl-[acp] methyl ester + NADP+ (R10116, EC 1.1.1.100). Catalysed by 3-oxoacyl-[acyl-carrier protein] reductase: fabG, DCD74_03965, DCD74_10450.
(4) 3-Hydroxyglutaryl-[acp] methyl ester <=> Enoylglutaryl-[acp] methyl ester. 3-Hydroxyglutaryl-[acp] methyl ester <=> Enoylglutaryl-[acp] methyl ester + H2O (R10117, EC 4.2.1.59). Catalysed by 3-hydroxyacyl-[acyl-carrier-protein] dehydratase: fabZ.
(5) Enoylglutaryl-[acp] methyl ester <=> Glutaryl-[acp] methyl ester. Enoylglutaryl-[acp] methyl ester + NADPH + H+ <=> Glutaryl-[acp] methyl ester + NADP+ (R10118, EC 1.3.1.10). Catalysed by enoyl-[acyl-carrier protein] reductase I: DCD74_02740.
(6) Glutaryl-[acp] methyl ester <=> 3-Ketopimeloyl-[acp] methyl ester. Glutaryl-[acp] methyl ester + Malonyl-[acyl-carrier protein] <=> 3-Ketopimeloyl-[acp] methyl ester + CO2 + Acyl-carrier protein (R10119, EC 2.3.1.179, 2.3.1.41). Catalysed by 3-oxoacyl-[acyl-carrier-protein] synthase I: DCD74_09960, DCD74_10430; 3-oxoacyl-[acyl-carrier-protein] synthase II: fabF.
(7) 3-Ketopimeloyl-[acp] methyl ester <=> 3-Hydroxypimeloyl-[acp] methyl ester. 3-Ketopimeloyl-[acp] methyl ester + NADPH + H+ <=> 3-Hydroxypimeloyl-[acp] methyl ester + NADP+ (R10120, EC 1.1.1.100). Catalysed by 3-oxoacyl-[acyl-carrier protein] reductase: fabG, DCD74_03965, DCD74_10450.
(8) 3-Hydroxypimeloyl-[acp] methyl ester <=> Enoylpimeloyl-[acp] methyl ester. 3-Hydroxypimeloyl-[acp] methyl ester <=> Enoylpimeloyl-[acp] methyl ester + H2O (R10121, EC 4.2.1.59). Catalysed by 3-hydroxyacyl-[acyl-carrier-protein] dehydratase: fabZ.
(9) Enoylpimeloyl-[acp] methyl ester <=> Pimeloyl-[acyl-carrier protein] methyl ester. Enoylpimeloyl-[acp] methyl ester + NADPH + H+ <=> Pimeloyl-[acyl-carrier protein] methyl ester + NADP+ (R10122, EC 1.3.1.10). Catalysed by enoyl-[acyl-carrier protein] reductase I: DCD74_02740.
(10) Pimeloyl-[acyl-carrier protein] methyl ester <=> Pimeloyl-[acyl-carrier protein]. Pimeloyl-[acyl-carrier protein] methyl ester + H2O <=> Pimeloyl-[acyl-carrier protein] + Methanol (R09725, EC 3.1.1.85). Catalysed by pimeloyl-[acyl-carrier protein] methyl ester esterase: bioH (DCD74_10825).

Riboflavin biosynthesis, plants and bacteria, GTP => riboflavin/FMN/FAD (module M00125, complete in this genome):
(1) GTP <=> 2,5-Diamino-6-(5-phospho-D-ribosylamino)pyrimidin-4(3H)-one. GTP + 4 H2O <=> Formate + 2,5-Diamino-6-(5-phospho-D-ribosylamino)pyrimidin-4(3H)-one + 2 Orthophosphate (R00425, EC 3.5.4.25). Catalysed by 3,4-dihydroxy 2-butanone 4-phosphate synthase / GTP cyclohydrolase II: ribB (DCD74_08220).
(2) 2,5-Diamino-6-(5-phospho-D-ribosylamino)pyrimidin-4(3H)-one <=> 5-Amino-6-(5'-phosphoribosylamino)uracil. 2,5-Diamino-6-(5-phospho-D-ribosylamino)pyrimidin-4(3H)-one + H2O <=> 5-Amino-6-(5'-phosphoribosylamino)uracil + Ammonia (R03459, EC 3.5.4.26). Catalysed by diaminohydroxyphosphoribosylaminopyrimidine deaminase / 5-amino-6-(5-phosphoribosylamino)uracil reductase: ribD (DCD74_08230).
(3) 5-Amino-6-(5'-phosphoribosylamino)uracil <=> 5-Amino-6-(5'-phospho-D-ribitylamino)uracil. 5-Amino-6-(5'-phospho-D-ribitylamino)uracil + NADP+ <=> 5-Amino-6-(5'-phosphoribosylamino)uracil + NADPH + H+ (R03458, EC 1.1.1.193). Catalysed by diaminohydroxyphosphoribosylaminopyrimidine deaminase / 5-amino-6-(5-phosphoribosylamino)uracil reductase: ribD.
(4) 5-Amino-6-(5'-phospho-D-ribitylamino)uracil <=> 5-Amino-6-(1-D-ribitylamino)uracil. 5-Amino-6-(5'-phospho-D-ribitylamino)uracil + H2O <=> 5-Amino-6-(1-D-ribitylamino)uracil + Orthophosphate (R07280, EC 3.1.3.104). Catalysed by FMN hydrolase / 5-amino-6-(5-phospho-D-ribitylamino)uracil phosphatase: DCD74_08905.
(5) New starting compound: D-Ribulose 5-phosphate <=> L-3,4-Dihydroxybutan-2-one 4-phosphate. D-Ribulose 5-phosphate <=> L-3,4-Dihydroxybutan-2-one 4-phosphate + Formate (R07281, EC 4.1.99.12). Catalysed by 3,4-dihydroxy 2-butanone 4-phosphate synthase / GTP cyclohydrolase II: ribB.
(6) 5-Amino-6-(1-D-ribitylamino)uracil + L-3,4-Dihydroxybutan-2-one 4-phosphate <=> 6,7-Dimethyl-8-(D-ribityl)lumazine. 5-Amino-6-(1-D-ribitylamino)uracil + L-3,4-Dihydroxybutan-2-one 4-phosphate <=> 6,7-Dimethyl-8-(D-ribityl)lumazine + 2 H2O + Orthophosphate (R04457, EC 2.5.1.78). Catalysed by 6,7-dimethyl-8-ribityllumazine synthase: DCD74_08215.
(7) 6,7-Dimethyl-8-(D-ribityl)lumazine <=> Riboflavin. 2 6,7-Dimethyl-8-(D-ribityl)lumazine <=> Riboflavin + 5-Amino-6-(1-D-ribitylamino)uracil (R00066, EC 2.5.1.9). Catalysed by riboflavin synthase: DCD74_08225.
(8) Riboflavin <=> FMN. ATP + Riboflavin <=> ADP + FMN (R00549, EC 2.7.1.26). Catalysed by riboflavin kinase / FMN adenylyltransferase: DCD74_01975.
(9) FMN <=> FAD. ATP + FMN <=> Diphosphate + FAD (R00161, EC 2.7.7.2). Catalysed by riboflavin kinase / FMN adenylyltransferase: DCD74_01975.

Leucine degradation, leucine => acetoacetate + acetyl-CoA (module M00036, complete in this genome):
(1) L-Leucine <=> 4-Methyl-2-oxopentanoate. L-Leucine + 2-Oxoglutarate <=> 4-Methyl-2-oxopentanoate + L-Glutamate (R01090, EC 2.6.1.42). Catalysed by branched-chain amino acid aminotransferase: DCD74_00490.
(2) 4-Methyl-2-oxopentanoate + Enzyme N6-(lipoyl)lysine => [Dihydrolipoyllysine-residue (2-methylpropanoyl)transferase] S-(3-methylbutanoyl)dihydrolipoyllysine. 4-Methyl-2-oxopentanoate + Thiamin diphosphate <=> 3-Methyl-1-hydroxybutyl-ThPP + CO2 (R07601, EC 1.2.4.4). Catalysed by 2-oxoisovalerate dehydrogenase E1 component subunit alpha: pdhA (DCD74_08700); 2-oxoisovalerate dehydrogenase E1 component subunit beta: DCD74_08705; 2-oxoisovalerate dehydrogenase E1 component: DCD74_04690. Then: 3-Methyl-1-hydroxybutyl-ThPP + Enzyme N6-(lipoyl)lysine <=> [Dihydrolipoyllysine-residue (2-methylpropanoyl)transferase] S-(3-methylbutanoyl)dihydrolipoyllysine + Thiamin diphosphate (R07602, EC 1.2.4.4). Catalysed by 2-oxoisovalerate dehydrogenase E1 component subunit alpha: pdhA; 2-oxoisovalerate dehydrogenase E1 component subunit beta: DCD74_08705; 2-oxoisovalerate dehydrogenase E1 component: DCD74_04690.
(3) [Dihydrolipoyllysine-residue (2-methylpropanoyl)transferase] S-(3-methylbutanoyl)dihydrolipoyllysine <=> 3-Methylbutanoyl-CoA + Enzyme N6-(dihydrolipoyl)lysine. 3-Methylbutanoyl-CoA + Enzyme N6-(dihydrolipoyl)lysine <=> CoA + [Dihydrolipoyllysine-residue (2-methylpropanoyl)transferase] S-(3-methylbutanoyl)dihydrolipoyllysine (R04097, EC 2.3.1.168). Catalysed by 2-oxoisovalerate dehydrogenase E2 component (dihydrolipoyl transacylase): DCD74_08710.
(4) Enzyme N6-(dihydrolipoyl)lysine <=> Enzyme N6-(lipoyl)lysine. Reaction R07618 (lpdA), as in step 6 of module M00009.
(5) From the product of step 3: 3-Methylbutanoyl-CoA <=> 3-Methylcrotonyl-CoA. 3-Methylbutanoyl-CoA + FAD <=> 3-Methylcrotonyl-CoA + FADH2 (R04095, EC 1.3.8.4). Catalysed by isovaleryl-CoA dehydrogenase: DCD74_05115.
(6) 3-Methylcrotonyl-CoA <=> 3-Methylglutaconyl-CoA. ATP + 3-Methylcrotonyl-CoA + HCO3- <=> ADP + Orthophosphate + 3-Methylglutaconyl-CoA (R04138, EC 6.4.1.4). Catalysed by 3-methylcrotonyl-CoA carboxylase alpha subunit: DCD74_05175; 3-methylcrotonyl-CoA carboxylase beta subunit: DCD74_05140.
(7) 3-Methylglutaconyl-CoA <=> (S)-3-Hydroxy-3-methylglutaryl-CoA. (S)-3-Hydroxy-3-methylglutaryl-CoA <=> 3-Methylglutaconyl-CoA + H2O (R02085, EC 4.2.1.18). Catalysed by methylglutaconyl-CoA hydratase: DCD74_05170.
(8) (S)-3-Hydroxy-3-methylglutaryl-CoA <=> Acetoacetate. (S)-3-Hydroxy-3-methylglutaryl-CoA <=> Acetyl-CoA + Acetoacetate (R01360, EC 4.1.3.4). Catalysed by hydroxymethylglutaryl-CoA lyase: DCD74_05180.

Arginine biosynthesis, glutamate => acetylcitrulline => arginine (module M00845, complete in this genome):
(1) L-Glutamate <=> N-Acetyl-L-glutamate. Acetyl-CoA + L-Glutamate <=> CoA + N-Acetyl-L-glutamate (R00259, EC 2.3.1.1). Catalysed by bifunctional N-acetylglutamate synthase/kinase: DCD74_05330.
(2) N-Acetyl-L-glutamate <=> N-Acetyl-L-glutamate 5-phosphate. ATP + N-Acetyl-L-glutamate <=> ADP + N-Acetyl-L-glutamate 5-phosphate (R02649, EC 2.7.2.8). Catalysed by bifunctional N-acetylglutamate synthase/kinase: DCD74_05330.
(3) N-Acetyl-L-glutamate 5-phosphate <=> N-Acetyl-L-glutamate 5-semialdehyde. N-Acetyl-L-glutamate 5-semialdehyde + Orthophosphate + NADP+ <=> N-Acetyl-L-glutamate 5-phosphate + NADPH + H+ (R03443, EC 1.2.1.38). Catalysed by N-acetyl-gamma-glutamyl-phosphate reductase: DCD74_05325.
(4) N-Acetyl-L-glutamate 5-semialdehyde <=> N-Acetylornithine. N-Acetylornithine + 2-Oxoglutarate <=> N-Acetyl-L-glutamate 5-semialdehyde + L-Glutamate (R02283, EC 2.6.1.11). Catalysed by acetylornithine/N-succinyldiaminopimelate aminotransferase: DCD74_00020.
(5) N-Acetylornithine + Carbamoyl phosphate <=> N-Acetyl-L-citrulline. Carbamoyl phosphate + N-Acetylornithine <=> Orthophosphate + N-Acetyl-L-citrulline (R07245, EC 2.1.3.9). Catalysed by N-acetylornithine carbamoyltransferase: DCD74_05345.
(6) N-Acetyl-L-citrulline <=> L-Citrulline. N-Acetyl-L-citrulline + H2O <=> Acetate + L-Citrulline (R09107, EC 3.5.1.16). Catalysed by acetylornithine deacetylase: DCD74_05335.
(7) L-Citrulline + L-Aspartate <=> N-(L-Arginino)succinate. ATP + L-Citrulline + L-Aspartate <=> AMP + Diphosphate + N-(L-Arginino)succinate (R01954, EC 6.3.4.5). Catalysed by argininosuccinate synthase: DCD74_05340.
(8) N-(L-Arginino)succinate <=> L-Arginine + Fumarate. N-(L-Arginino)succinate <=> Fumarate + L-Arginine (R01086, EC 4.3.2.1). Catalysed by argininosuccinate lyase: argH (DCD74_05320).

PreQ1 biosynthesis, GTP => 7-Aminomethyl-7-deazaguanine (module M00988, complete in this genome):
(1) GTP <=> Formamidopyrimidine nucleoside triphosphate. Reaction R00428 (folE, DCD74_05425), as in step 1 of module M00126.
(2) Formamidopyrimidine nucleoside triphosphate <=> 2,5-Diaminopyrimidine nucleoside triphosphate. Reaction R05046 (folE, DCD74_05425), as in step 2 of module M00126.
(3) 2,5-Diaminopyrimidine nucleoside triphosphate <=> 2,5-Diamino-6-(5'-triphosphoryl-3',4'-trihydroxy-2'-oxopentyl)-amino-4-oxopyrimidine. Reaction R05048 (folE, DCD74_05425), as in step 3 of module M00126.
(4) 2,5-Diamino-6-(5'-triphosphoryl-3',4'-trihydroxy-2'-oxopentyl)-amino-4-oxopyrimidine <=> 7,8-Dihydroneopterin 3'-triphosphate. Reaction R04639 (folE, DCD74_05425), as in step 4 of module M00126.
(5) 7,8-Dihydroneopterin 3'-triphosphate <=> 6-Carboxy-5,6,7,8-tetrahydropterin. 7,8-Dihydroneopterin 3'-triphosphate + H2O <=> 6-Carboxy-5,6,7,8-tetrahydropterin + Acetaldehyde + Triphosphate (R09959, EC 4.1.2.50). Catalysed by 6-pyruvoyltetrahydropterin/6-carboxytetrahydropterin synthase: queD (DCD74_11585).
(6) 6-Carboxy-5,6,7,8-tetrahydropterin <=> 7-Carboxy-7-carbaguanine. 6-Carboxy-5,6,7,8-tetrahydropterin <=> 7-Carboxy-7-carbaguanine + Ammonia (R10002, EC 4.3.99.3). Catalysed by 7-carboxy-7-deazaguanine synthase: DCD74_07825.
(7) 7-Carboxy-7-carbaguanine <=> 7-Cyano-7-carbaguanine. 2 ATP + Ammonia + 7-Carboxy-7-carbaguanine <=> 2 AMP + 2 Diphosphate + 7-Cyano-7-carbaguanine (R09978, EC 6.3.4.20). Catalysed by 7-cyano-7-deazaguanine synthase: queC (DCD74_07820).
(8) 7-Cyano-7-carbaguanine <=> 7-Aminomethyl-7-carbaguanine. 7-Aminomethyl-7-carbaguanine + 2 NADP+ <=> 7-Cyano-7-carbaguanine + 2 NADPH + 2 H+ (R07605, EC 1.7.1.13). Catalysed by 7-cyano-7-deazaguanine reductase: DCD74_10985.

Shikimate pathway, phosphoenolpyruvate + erythrose-4P => chorismate (module M00022, complete in this genome):
(1) Phosphoenolpyruvate + D-Erythrose 4-phosphate <=> 2-Dehydro-3-deoxy-D-arabino-heptonate 7-phosphate. Phosphoenolpyruvate + D-Erythrose 4-phosphate + H2O <=> 2-Dehydro-3-deoxy-D-arabino-heptonate 7-phosphate + Orthophosphate (R01826, EC 2.5.1.54). Catalysed by 3-deoxy-7-phosphoheptulonate synthase: DCD74_01670.
(2) 2-Dehydro-3-deoxy-D-arabino-heptonate 7-phosphate <=> 3-Dehydroquinate. 2-Dehydro-3-deoxy-D-arabino-heptonate 7-phosphate <=> 3-Dehydroquinate + Orthophosphate (R03083, EC 4.2.3.4). Catalysed by 3-dehydroquinate synthase: DCD74_00775.
(3) 3-Dehydroquinate <=> 3-Dehydroshikimate. 3-Dehydroquinate <=> 3-Dehydroshikimate + H2O (R03084, EC 4.2.1.10). Catalysed by 3-dehydroquinate dehydratase II: aroQ (DCD74_12195).
(4) 3-Dehydroshikimate <=> Shikimate. Shikimate + NADP+ <=> 3-Dehydroshikimate + NADPH + H+ (R02413, EC 1.1.1.25). Catalysed by shikimate dehydrogenase: DCD74_10520.
(5) Shikimate <=> Shikimate 3-phosphate. ATP + Shikimate <=> ADP + Shikimate 3-phosphate (R02412, EC 2.7.1.71). Catalysed by shikimate kinase: aroK (DCD74_00780).
(6) Shikimate 3-phosphate <=> 5-O-(1-Carboxyvinyl)-3-phosphoshikimate. Phosphoenolpyruvate + Shikimate 3-phosphate <=> Orthophosphate + 5-O-(1-Carboxyvinyl)-3-phosphoshikimate (R03460, EC 2.5.1.19). Catalysed by 3-phosphoshikimate 1-carboxyvinyltransferase: aroA (DCD74_04525).
(7) 5-O-(1-Carboxyvinyl)-3-phosphoshikimate <=> Chorismate. 5-O-(1-Carboxyvinyl)-3-phosphoshikimate <=> Chorismate + Orthophosphate (R01714, EC 4.2.3.5). Catalysed by chorismate synthase: DCD74_03310.

Tryptophan biosynthesis, chorismate => tryptophan (module M00023, complete in this genome):
(1) Chorismate <=> Anthranilate. Chorismate + Ammonia <=> Anthranilate + Pyruvate + H2O (R00985, EC 4.1.3.27). Catalysed by anthranilate synthase component I: DCD74_08625; anthranilate synthase component II: DCD74_08620. Alternatively: Chorismate + L-Glutamine <=> Anthranilate + Pyruvate + L-Glutamate (R00986, EC 4.1.3.27). Catalysed by anthranilate synthase component I: DCD74_08625; anthranilate synthase component II: DCD74_08620.
(2) Anthranilate <=> N-(5-Phospho-D-ribosyl)anthranilate. N-(5-Phospho-D-ribosyl)anthranilate + Diphosphate <=> Anthranilate + 5-Phospho-alpha-D-ribose 1-diphosphate (R01073, EC 2.4.2.18). Catalysed by anthranilate phosphoribosyltransferase: trpD (DCD74_08615).
(3) N-(5-Phospho-D-ribosyl)anthranilate <=> 1-(2-Carboxyphenylamino)-1-deoxy-D-ribulose 5-phosphate (R03509, EC 5.3.1.24). Catalysed by phosphoribosylanthranilate isomerase: DCD74_03330.
(4) 1-(2-Carboxyphenylamino)-1-deoxy-D-ribulose 5-phosphate <=> Indoleglycerol phosphate. 1-(2-Carboxyphenylamino)-1-deoxy-D-ribulose 5-phosphate <=> Indoleglycerol phosphate + CO2 + H2O (R03508, EC 4.1.1.48). Catalysed by indole-3-glycerol phosphate synthase: DCD74_08610.
(5) Indoleglycerol phosphate <=> L-Tryptophan. L-Serine + Indoleglycerol phosphate <=> L-Tryptophan + D-Glyceraldehyde 3-phosphate + H2O (R02722, EC 4.2.1.20). Catalysed by tryptophan synthase alpha chain: DCD74_03340; tryptophan synthase beta chain: trpB (DCD74_03335).

Glyoxylate cycle (module M00012, complete in this genome):
(1) Acetyl-CoA + Oxaloacetate <=> Citrate. Reaction R00351 (gltA, DCD74_01725), as in step 1 of module M00009.
(2) Citrate <=> cis-Aconitate. Reaction R01325 (acnA, acnB), as in step 2 of module M00009.
(3) cis-Aconitate <=> Isocitrate. Reaction R01900 (acnA, acnB), as in step 2 of module M00009.
(4) Isocitrate <=> Glyoxylate. Isocitrate <=> Succinate + Glyoxylate (R00479, EC 4.1.3.1). Catalysed by isocitrate/methylisocitrate lyase: DCD74_09540.
(5) Acetyl-CoA + Glyoxylate <=> (S)-Malate. (S)-Malate + CoA <=> Acetyl-CoA + H2O + Glyoxylate (R00472, EC 2.3.3.9). Catalysed by malate synthase: DCD74_09545.
(6) (S)-Malate <=> Oxaloacetate. Reaction R00342 (DCD74_01710), as in step 10 of module M00009.

Guanine ribonucleotide biosynthesis, IMP => GDP,GTP (module M00050, complete in this genome):
(1) IMP <=> Xanthosine 5'-phosphate. IMP + NAD+ + H2O <=> Xanthosine 5'-phosphate + NADH + H+ (R01130, EC 1.1.1.205). Catalysed by IMP dehydrogenase: DCD74_04290.
(2) Xanthosine 5'-phosphate <=> GMP. ATP + Xanthosine 5'-phosphate + Ammonia <=> AMP + Diphosphate + GMP (R01230, EC 6.3.5.2). Catalysed by GMP synthase (glutamine-hydrolysing): DCD74_04285, DCD74_04930, DCD74_10765. Alternatively: ATP + Xanthosine 5'-phosphate + L-Glutamine + H2O <=> AMP + Diphosphate + GMP + L-Glutamate (R01231, EC 6.3.5.2). Catalysed by GMP synthase (glutamine-hydrolysing): DCD74_04285, DCD74_04930, DCD74_10765.
(3) GMP <=> GDP. ATP + GMP <=> ADP + GDP (R00332, EC 2.7.4.8). Catalysed by guanylate kinase: DCD74_00175.
(4) GDP <=> GTP. ATP + GDP <=> ADP + GTP (R00330, EC 2.7.4.6). Catalysed by nucleoside-diphosphate kinase: DCD74_04340.

Pyrimidine ribonucleotide biosynthesis, UMP => UDP/UTP,CDP/CTP (module M00052, complete in this genome):
(1) UMP <=> UDP. ATP + UMP <=> ADP + UDP (R00158, EC 2.7.4.22). Catalysed by uridylate kinase: DCD74_06340.
(2) UDP <=> UTP. ATP + UDP <=> ADP + UTP (R00156, EC 2.7.4.6). Catalysed by nucleoside-diphosphate kinase: DCD74_04340.
(3) UTP <=> CTP. ATP + UTP + Ammonia <=> ADP + Orthophosphate + CTP (R00571, EC 6.3.4.2). Catalysed by CTP synthase: pyrG (DCD74_05970). Alternatively: ATP + UTP + L-Glutamine + H2O <=> ADP + Orthophosphate + CTP + L-Glutamate (R00573, EC 6.3.4.2). Catalysed by CTP synthase: pyrG.
(4) CTP <=> CDP. ATP + CDP <=> ADP + CTP (R00570, EC 2.7.4.6). Catalysed by nucleoside-diphosphate kinase: DCD74_04340.

Histidine degradation, histidine => N-formiminoglutamate => glutamate (module M00045, complete in this genome):
(1) L-Histidine <=> Urocanate. L-Histidine <=> Urocanate + Ammonia (R01168, EC 4.3.1.3). Catalysed by histidine ammonia-lyase: DCD74_05305.
(2) Urocanate <=> 4-Imidazolone-5-propanoate. 4-Imidazolone-5-propanoate <=> Urocanate + H2O (R02914, EC 4.2.1.49). Catalysed by urocanate hydratase: DCD74_01895.
(3) 4-Imidazolone-5-propanoate <=> N-Formimino-L-glutamate. 4-Imidazolone-5-propanoate + H2O <=> N-Formimino-L-glutamate (R02288, EC 3.5.2.7). Catalysed by imidazolonepropionase: DCD74_01865.
(4) N-Formimino-L-glutamate <=> N-Formyl-L-glutamate. N-Formimino-L-glutamate + H2O <=> N-Formyl-L-glutamate + Ammonia (R02286, EC 3.5.3.13). Catalysed by formimidoylglutamate deiminase: DCD74_01870.
(5) N-Formyl-L-glutamate <=> L-Glutamate. N-Formyl-L-glutamate + H2O <=> Formate + L-Glutamate (R00525, EC 3.5.1.68). Catalysed by N-formylglutamate deformylase: hutG (DCD74_05985).

Adenine ribonucleotide biosynthesis, IMP => ADP,ATP (module M00049, complete in this genome):
(1) IMP <=> N6-(1,2-Dicarboxyethyl)-AMP. GTP + IMP + L-Aspartate <=> GDP + Orthophosphate + N6-(1,2-Dicarboxyethyl)-AMP (R01135, EC 6.3.4.4). Catalysed by adenylosuccinate synthase: DCD74_05850.
(2) N6-(1,2-Dicarboxyethyl)-AMP <=> AMP. N6-(1,2-Dicarboxyethyl)-AMP <=> Fumarate + AMP (R01083, EC 4.3.2.2). Catalysed by adenylosuccinate lyase: DCD74_03815.
(3) AMP <=> ADP. ATP + AMP <=> 2 ADP (R00127, EC 2.7.4.3). Catalysed by adenylate kinase: DCD74_12415.
(4) ADP <=> ATP. ATP + NDP <=> ADP + Nucleoside triphosphate (R00331, EC 2.7.4.6). Catalysed by nucleoside-diphosphate kinase: DCD74_04340.

CMP-KDO biosynthesis, ribulose-5P => CMP-KDO (module M00063, complete in this genome):
(1) D-Ribulose 5-phosphate <=> D-Arabinose 5-phosphate. D-Arabinose 5-phosphate <=> D-Ribulose 5-phosphate (R01530, EC 5.3.1.13). Catalysed by arabinose-5-phosphate isomerase: DCD74_07735.
(2) D-Arabinose 5-phosphate <=> 3-Deoxy-D-manno-octulosonate 8-phosphate. 3-Deoxy-D-manno-octulosonate 8-phosphate + Orthophosphate <=> Phosphoenolpyruvate + D-Arabinose 5-phosphate + H2O (R03254, EC 2.5.1.55). Catalysed by 2-dehydro-3-deoxyphosphooctonate aldolase (KDO 8-P synthase): DCD74_05965.
(3) 3-Deoxy-D-manno-octulosonate 8-phosphate <=> 3-Deoxy-D-manno-octulosonate. 3-Deoxy-D-manno-octulosonate 8-phosphate + H2O <=> 3-Deoxy-D-manno-octulosonate + Orthophosphate (R03350, EC 3.1.3.45). Catalysed by 3-deoxy-D-manno-octulosonate 8-phosphate phosphatase (KDO 8-P phosphatase): DCD74_07740.
(4) 3-Deoxy-D-manno-octulosonate <=> CMP-3-deoxy-D-manno-octulosonate. CTP + 3-Deoxy-D-manno-octulosonate <=> Diphosphate + CMP-3-deoxy-D-manno-octulosonate (R03351, EC 2.7.7.38). Catalysed by 3-deoxy-manno-octulosonate cytidylyltransferase (CMP-KDO synthetase): DCD74_04595.

Glycine cleavage system (module M00621, complete in this genome):
(1) Glycine + Lipoylprotein <=> [Protein]-S8-aminomethyldihydrolipoyllysine + CO2 (R03425, EC 1.4.4.2). Catalysed by glycine cleavage system P protein (glycine dehydrogenase): DCD74_05745.
(2) [Protein]-S8-aminomethyldihydrolipoyllysine + Tetrahydrofolate <=> Dihydrolipoylprotein + 5,10-Methylenetetrahydrofolate + Ammonia (R04125, EC 2.1.2.10). Catalysed by glycine cleavage system T protein (aminomethyltransferase): gcvT (DCD74_00605).
(3) Dihydrolipoylprotein <=> Lipoylprotein. Dihydrolipoylprotein + NAD+ <=> Lipoylprotein + NADH + H+ (R03815, EC 1.8.1.4). Catalysed by dihydrolipoyl dehydrogenase: lpdA.
(4) From the substrate of step 2: Glycine + Tetrahydrofolate <=> Ammonia + 5,10-Methylenetetrahydrofolate. Glycine + Tetrahydrofolate + NAD+ <=> 5,10-Methylenetetrahydrofolate + Ammonia + CO2 + NADH + H+ (R01221, EC 1.4.1.27). Catalysed by glycine cleavage system P protein (glycine dehydrogenase): DCD74_05745; dihydrolipoyl dehydrogenase: lpdA; glycine cleavage system T protein (aminomethyltransferase): gcvT; glycine cleavage system H protein: gcvH (DCD74_00610).

Fatty acid biosynthesis, initiation (module M00082, complete in this genome):
(1) Acetyl-CoA <=> Malonyl-CoA. ATP + Acetyl-CoA + HCO3- <=> ADP + Orthophosphate + Malonyl-CoA (R00742, EC 6.4.1.2). Catalysed by acetyl-CoA carboxylase, biotin carboxylase subunit: accC (DCD74_12185); acetyl-CoA carboxylase carboxyl transferase subunit alpha: DCD74_06410; acetyl-CoA carboxylase carboxyl transferase subunit beta: DCD74_03345; acetyl-CoA carboxylase biotin carboxyl carrier protein: DCD74_12190.
(2) Malonyl-CoA <=> Malonyl-[acyl-carrier protein]. Malonyl-CoA + Acyl-carrier protein <=> CoA + Malonyl-[acyl-carrier protein] (R01626, EC 2.3.1.39). Catalysed by [acyl-carrier-protein] S-malonyltransferase: fabD (DCD74_02865).
(3) From the substrate of step 1: Acetyl-CoA <=> Acetyl-[acyl-carrier protein]. Reaction R01624.
(4) Acetyl-[acyl-carrier protein] + Malonyl-[acyl-carrier protein] <=> Acetoacetyl-[acp]. Reaction R04355 (DCD74_09960, DCD74_10430, fabF), as in step 1 of module M00083.
Alternative to steps 3-4: Acetyl-CoA + Malonyl-[acyl-carrier protein] <=> Acetoacetyl-[acp]. Acetyl-CoA + Malonyl-[acyl-carrier protein] <=> Acetoacetyl-[acp] + CoA + CO2 (R10707, EC 2.3.1.180). Catalysed by 3-oxoacyl-[acyl-carrier-protein] synthase III: DCD74_02860.

dTDP-L-Rha biosynthesis, Glc-1P => dTDP-L-Rha (module M00793, complete in this genome):
(1) D-Glucose 1-phosphate <=> dTDP-glucose. dTTP + D-Glucose 1-phosphate <=> Diphosphate + dTDP-glucose (R02328, EC 2.7.7.24). Catalysed by glucose-1-phosphate thymidylyltransferase: rfbA (DCD74_08410).
(2) dTDP-glucose <=> dTDP-4-oxo-6-deoxy-D-glucose. dTDP-glucose <=> dTDP-4-oxo-6-deoxy-D-glucose + H2O (R06513, EC 4.2.1.46). Catalysed by dTDP-glucose 4,6-dehydratase: rfbB (DCD74_08415).
(3) dTDP-4-oxo-6-deoxy-D-glucose <=> dTDP-4-dehydro-beta-L-rhamnose (R06514, EC 5.1.3.13). Catalysed by dTDP-4-dehydrorhamnose 3,5-epimerase: rfbC (DCD74_08405).
(4) dTDP-4-dehydro-beta-L-rhamnose <=> dTDP-L-rhamnose. dTDP-L-rhamnose + NADP+ <=> dTDP-4-dehydro-beta-L-rhamnose + NADPH + H+ (R02777, EC 1.1.1.133). Catalysed by dTDP-4-dehydrorhamnose reductase: rfbD (DCD74_08400).

Lipoic acid biosynthesis, plants and bacteria, octanoyl-ACP => dihydrolipoyl-E2/H (module M00881, complete in this genome):
(1) Octanoyl-[acp] <=> [Lipoyl-carrier protein E2]-N6-octanoyl-L-lysine. Octanoyl-[acp] + Lipoyl-carrier protein E2 <=> [Lipoyl-carrier protein E2]-N6-octanoyl-L-lysine + Acyl-carrier protein (R12427, EC 2.3.1.181). Catalysed by lipoyl(octanoyl) transferase: DCD74_08955.
(2) [Lipoyl-carrier protein E2]-N6-octanoyl-L-lysine <=> Enzyme N6-(dihydrolipoyl)lysine. [Lipoyl-carrier protein E2]-N6-octanoyl-L-lysine + [Fe-S] cluster scaffold protein carrying a [4Fe-4S]2+ cluster + 2 S-Adenosyl-L-methionine + 2 Reduced [2Fe-2S] ferredoxin + 8 H+ <=> Enzyme N6-(dihydrolipoyl)lysine + [Fe-S] cluster scaffold protein + 2 Hydrogen sulfide + 4 Fe2+ + 2 L-Methionine + 2 5'-Deoxyadenosine + 2 Oxidized [2Fe-2S] ferredoxin (R12423, EC 2.8.1.8). Catalysed by lipoyl synthase: lipA (DCD74_08945), lipA (DCD74_09085).
(3) From the substrate of step 1: Octanoyl-[acp] <=> [Glycine cleavage system H]-N6-octanoyl-L-lysine. Octanoyl-[acp] + Glycine cleavage system H <=> [Glycine cleavage system H]-N6-octanoyl-L-lysine + Acyl-carrier protein (R12428, EC 2.3.1.181). Catalysed by lipoyl(octanoyl) transferase: DCD74_08955.
(4) [Glycine cleavage system H]-N6-octanoyl-L-lysine <=> Dihydrolipoylprotein. [Glycine cleavage system H]-N6-octanoyl-L-lysine + [Fe-S] cluster scaffold protein carrying a [4Fe-4S]2+ cluster + 2 S-Adenosyl-L-methionine + 2 Reduced [2Fe-2S] ferredoxin + 8 H+ <=> Dihydrolipoylprotein + [Fe-S] cluster scaffold protein + 2 Hydrogen sulfide + 4 Fe2+ + 2 L-Methionine + 2 5'-Deoxyadenosine + 2 Oxidized [2Fe-2S] ferredoxin (R12424, EC 2.8.1.8). Catalysed by lipoyl synthase: lipA.
